One subsystem of SRR9220700.asm1 (Gibbons-Lab/2021_microbiome_course_data), a genome-scale metabolic model of an organism or community that the file does not name: 5 reactions and 1 gene.
The model file names no subsystems; reactions are grouped by the subsystem or pathway that their identifiers have in BiGG, VMH, KEGG or MetaCyc, so a group may be only a fragment of its pathway.

1. Release of biotin across the basolatral membrane
   Biotin [cytosol] ⇌ Biotin [extracellular space]
   Genes: k141_80_110

2. DHPt
   4,5-dihydroxy-2,3-pentanedione [cytosol] → 4,5-dihydroxy-2,3-pentanedione [extracellular space]

3. Fumarate transport via diffusion (reversible)
   Fumarate [extracellular space] ⇌ Fumarate [cytosol]

4. IBTOLt
   Isobutanol [cytosol] → Isobutanol [extracellular space]

5. Succinate transport via diffusion
   Succinate [extracellular space] ⇌ Succinate [cytosol]

Subsystem: Transport of unknown mechanism